pyrimidine deoxyribonucleotides biosynthesis from CTP in an organism or community that the file does not name
Subsystem of akk_GCF_018847155.1 (Zhangjyfree/fast-mic-manuscript), a genome-scale metabolic model of an organism or community that the file does not name. It holds 11 reactions and 6 genes.

1. ATP phosphohydrolase (protein-secreting) (rxn00062_c0), EC 7.1.2.2
   H2O + ATP => Phosphate + H+ + ADP  (cytosol)
   Genes: NZ_CP072024_1_1281

2. ATP:5-hydroxymethyldeoxycytidylate phosphotransferase (rxn00108_c0), EC 2.7.4.12, 2.7.4.13, 2.7.4.9
   ADP + 2'-Deoxy-5-hydroxymethylcytidine-5'-diphosphate <=> H+ + ATP + 5-Hydroxymethyldeoxycytidylate  (cytosol)
   Genes: NZ_CP072024_1_2061

3. dCDP nucleotidohydrolase (rxn01221_c0), EC 3.6.1.9, 3.6.1.12, 3.6.1.65
   H2O + dCDP => Phosphate + 2 H+ + dCMP  (cytosol)
   Genes: NZ_CP072024_1_1198 or NZ_CP072024_1_1218

4. dCMP aminohydrolase (rxn01217_c0), EC 3.5.4.12
   H2O + H+ + dCMP => NH3 + dUMP  (cytosol)
   Genes: NZ_CP072024_1_1464

5. ATP:dUMP phosphotransferase (rxn01517_c0), EC 2.7.4.12, 2.7.4.13, 2.7.4.9
   H+ + ATP + dUMP <=> ADP + dUDP  (cytosol)
   Genes: NZ_CP072024_1_2061

6. 5,10-Methylenetetrahydrofolate:dUMP C-methyltransferase (rxn01520_c0), EC 2.1.1.45
   5-10-Methylenetetrahydrofolate + dUMP => Dihydrofolate + dTMP  (cytosol)
   Genes: NZ_CP072024_1_2209

7. ATP:dTMP phosphotransferase (rxn01513_c0), EC 2.7.4.12, 2.7.4.13, 2.7.4.9
   H+ + ATP + dTMP <=> ADP + dTDP  (cytosol)
   Genes: NZ_CP072024_1_2061

8. TMDSf (rxn11007_c0), EC 2.1.1.45
   5-10-Methylenetetrahydrofolate + dUMP + FMNH2 <=> H+ + FMN + Tetrahydrofolate + dTMP  (cytosol)
   Genes: NZ_CP072024_1_2209

9. ATP:(d)GMP phosphotransferase (rxn01509_c0), EC 2.7.4.12, 2.7.4.13, 2.7.4.9
   H+ + ATP + dGMP <=> ADP + dGDP  (cytosol)
   Genes: NZ_CP072024_1_2061

10. ATP:deoxynucleoside-phosphate phosphotransferase (rxn06630_c0), EC 2.7.4.12, 2.7.4.13, 2.7.4.9
   ATP + Deoxynucleoside phosphate <=> ADP + Deoxynucleoside diphosphate  (cytosol)
   Genes: NZ_CP072024_1_2061

11. dCMP deaminase (CMP) (rxn10054_c0), EC 3.5.4.12
   H2O + H+ + CMP => NH3 + UMP  (cytosol)
   Genes: NZ_CP072024_1_1464